Glycolysis / Gluconeogenesis in an organism or community that the file does not name
Subsystem of model_Enovogranatense_root (Grupo-de-Diseno-de-Productos-y-Procesos/GEMs-E.-novogranatense), a genome-scale metabolic model of an organism or community that the file does not name. It holds 43 reactions and 109 genes.
The model file names no subsystems; reactions are grouped by the subsystem or pathway that their identifiers have in BiGG, VMH, KEGG or MetaCyc, so a group may be only a fragment of its pathway.

- ATP + Pyruvate <=> ADP + Phosphoenolpyruvate + H+ in the d0. ATP:pyruvate O2-phosphotransferase (EC 2.7.1.40), encoded by KAJ8747735.1 or KAJ8754139.1 or KAJ8759191.1 or KAJ8759284.1 or KAJ8759966.1 or KAJ8759981.1 or KAJ8761057.1 or KAJ8763162.1 or KAJ8764605.1 or KAJ8765424.1 or KAJ8768360.1 or KAJ8768971.1 or KAJ8769960.1 or KAJ8770127.1 or KAJ8773228.1 or KAJ8774430.1.
- 2-Phospho-D-glycerate <=> H2O + Phosphoenolpyruvate in the d0. 2-Phospho-D-glycerate hydro-lyase (EC 4.2.1.11), encoded by KAJ8749743.1 or KAJ8752275.1 or KAJ8752938.1 or KAJ8754011.1 or KAJ8899599.1.
- ATP + Oxaloacetate <=> ADP + CO2 + Phosphoenolpyruvate in the cytosol. ATP:oxaloacetate carboxy-lyase (transphosphorylating) (EC 4.1.1.49), encoded by KAJ8748051.1 or KAJ8765599.1 or KAJ8772258.1.
- ATP + Pyruvate <=> ADP + Phosphoenolpyruvate + H+ in the cytosol. ATP:pyruvate O2-phosphotransferase (EC 2.7.1.40), encoded by KAJ8747735.1 or KAJ8754139.1 or KAJ8759191.1 or KAJ8759284.1 or KAJ8759966.1 or KAJ8759981.1 or KAJ8761057.1 or KAJ8763162.1 or KAJ8764605.1 or KAJ8765424.1 or KAJ8768360.1 or KAJ8768971.1 or KAJ8769960.1 or KAJ8770127.1 or KAJ8773228.1 or KAJ8774430.1.
- 2-Phospho-D-glycerate <=> H2O + Phosphoenolpyruvate in the cytosol. 2-Phospho-D-glycerate hydro-lyase (EC 4.2.1.11), encoded by KAJ8749743.1 or KAJ8752275.1 or KAJ8752938.1 or KAJ8754011.1 or KAJ8899599.1.
- ATP + Oxaloacetate <=> ADP + CO2 + Phosphoenolpyruvate in the n0. ATP:oxaloacetate carboxy-lyase (transphosphorylating) (EC 4.1.1.49), encoded by KAJ8748051.1 or KAJ8765599.1 or KAJ8772258.1.
- 2-Phospho-D-glycerate <=> H2O + Phosphoenolpyruvate in the n0. 2-Phospho-D-glycerate hydro-lyase (EC 4.2.1.11), encoded by KAJ8749743.1 or KAJ8752275.1 or KAJ8752938.1 or KAJ8754011.1 or KAJ8899599.1.
- NAD + L-Lactate <=> NADH + Pyruvate + H+ in the cytosol. (S)-Lactate:NAD+ oxidoreductase (EC 1.1.1.27), encoded by KAJ8764204.1.
- H2O + NAD + Acetaldehyde <=> NADH + Acetate + 2 H+ in the d0. Acetaldehyde:NAD+ oxidoreductase (EC 1.2.1.5, 1.2.1.3), encoded by KAJ8749824.1 or KAJ8749844.1 or KAJ8756010.1.
- ATP + CoA + Acetate <=> PPi + AMP + Acetyl-CoA + H+ in the d0. Acetate:CoA ligase (AMP-forming) (EC 6.2.1.1), encoded by KAJ8752246.1.
- H2O + NAD + Acetaldehyde <=> NADH + Acetate + 2 H+ in the m0. Acetaldehyde:NAD+ oxidoreductase (EC 1.2.1.5, 1.2.1.3), encoded by KAJ8749824.1 or KAJ8749844.1 or KAJ8756010.1.
- NAD + Ethanol <=> NADH + H+ + Acetaldehyde in the cytosol. Ethanol:NAD+ oxidoreductase (EC 1.1.1.71, 1.1.1.1), encoded by KAJ8747835.1 or KAJ8747836.1 or KAJ8749061.1 or KAJ8750227.1 or KAJ8761703.1 or KAJ8761713.1 or KAJ8762119.1 or KAJ8762498.1 or KAJ8772065.1 or KAJ8772099.1.
- H2O + NAD + Acetaldehyde <=> NADH + Acetate + 2 H+ in the cytosol. Acetaldehyde:NAD+ oxidoreductase (EC 1.2.1.5, 1.2.1.3), encoded by KAJ8749824.1 or KAJ8749844.1 or KAJ8756010.1.
- Glyceraldehyde3-phosphate <=> Glycerone-phosphate in the m0. D-Glyceraldehyde-3-phosphate ketol-isomerase (EC 5.3.1.1), encoded by KAJ8750498.1 or KAJ8760328.1 or KAJ8767565.1 or KAJ8773663.1.
- NAD + Phosphate + Glyceraldehyde3-phosphate <=> NADH + H+ + 1,3-Bisphospho-D-glycerate in the m0. D-Glyceraldehyde-3-phosphate:NAD+ oxidoreductase(phosphorylating) (EC 1.2.1.12, 1.2.1.59), encoded by KAJ8752014.1 or KAJ8758900.1 or KAJ8768032.1 or KAJ8763008.1 or KAJ8749957.1 or KAJ8769058.1 or KAJ8773521.1 or KAJ8771251.1 or KAJ8751994.1.
- NAD + Phosphate + Glyceraldehyde3-phosphate <=> NADH + H+ + 1,3-Bisphospho-D-glycerate in the n0. D-Glyceraldehyde-3-phosphate:NAD+ oxidoreductase(phosphorylating) (EC 1.2.1.12, 1.2.1.59), encoded by KAJ8752014.1 or KAJ8758900.1 or KAJ8768032.1 or KAJ8763008.1 or KAJ8749957.1 or KAJ8769058.1 or KAJ8773521.1 or KAJ8771251.1 or KAJ8751994.1.
- 2-Phospho-D-glycerate <=> 3-Phosphoglycerate in the cytosol. 2-Phospho-D-glycerate 2,3-phosphomutase (EC 5.4.2.1, 5.4.2.12, 5.4.2.11), encoded by KAJ8753938.1 or KAJ8762672.1 or KAJ8770731.1.
- ATP + 3-Phosphoglycerate <=> ADP + 1,3-Bisphospho-D-glycerate in the cytosol. ATP:3-phospho-D-glycerate 1-phosphotransferase (EC 2.7.2.3), encoded by KAJ8750425.1 or KAJ8751919.1 or KAJ8751979.1 or KAJ8763041.1.
- NAD + Phosphate + Glyceraldehyde3-phosphate <=> NADH + H+ + 1,3-Bisphospho-D-glycerate in the cytosol. D-Glyceraldehyde-3-phosphate:NAD+ oxidoreductase(phosphorylating) (EC 1.2.1.12, 1.2.1.59), encoded by KAJ8752014.1 or KAJ8758900.1 or KAJ8768032.1 or KAJ8763008.1 or KAJ8749957.1 or KAJ8769058.1 or KAJ8773521.1 or KAJ8771251.1 or KAJ8751994.1.
- 2-Phospho-D-glycerate <=> 3-Phosphoglycerate in the d0. 2-Phospho-D-glycerate 2,3-phosphomutase (EC 5.4.2.1, 5.4.2.12, 5.4.2.11), encoded by KAJ8753938.1 or KAJ8762672.1 or KAJ8770731.1.
- ATP + 3-Phosphoglycerate <=> ADP + 1,3-Bisphospho-D-glycerate in the d0. ATP:3-phospho-D-glycerate 1-phosphotransferase (EC 2.7.2.3), encoded by KAJ8750425.1 or KAJ8751919.1 or KAJ8751979.1 or KAJ8763041.1.
- NAD + Phosphate + Glyceraldehyde3-phosphate <=> NADH + H+ + 1,3-Bisphospho-D-glycerate in the d0. D-Glyceraldehyde-3-phosphate:NAD+ oxidoreductase(phosphorylating) (EC 1.2.1.12, 1.2.1.59), encoded by KAJ8752014.1 or KAJ8758900.1 or KAJ8768032.1 or KAJ8763008.1 or KAJ8749957.1 or KAJ8769058.1 or KAJ8773521.1 or KAJ8771251.1 or KAJ8751994.1.
- NADP + Phosphate + Glyceraldehyde3-phosphate <=> NADPH + H+ + 1,3-Bisphospho-D-glycerate in the d0. D-Glyceraldehyde-3-phosphate:NADP+ oxidoreductase(phosphorylating) (EC 1.2.1.13, 1.2.1.59), encoded by KAJ8773066.1 or KAJ8762413.1 or KAJ8773122.1.
- ATP + beta-D-Glucose <=> ADP + H+ + beta-D-Glucose 6-phosphate in the m0. ATP:D-glucose 6-phosphotransferase (EC 2.7.1.1, 2.7.1.2), encoded by KAJ8765655.1 or KAJ8755812.1 or KAJ8751192.1 or KAJ8772519.1 or KAJ8750730.1.
- beta-D-Glucose 6-phosphate <=> D-fructose-6-phosphate in the d0. beta-D-Glucose 6-phosphate ketol-isomerase (EC 5.3.1.9), encoded by KAJ8748017.1 or KAJ8762297.1 or KAJ8771531.1.
- ATP + ALPHA-D-GLUCOSE <=> ADP + H+ + 6-O-phosphonato-alpha-D-glucopyranose in the m0. ATP:alpha-D-glucose 6-phosphotransferase (EC 2.7.1.1, 2.7.1.2), encoded by KAJ8765655.1 or KAJ8755812.1 or KAJ8751192.1 or KAJ8772519.1 or KAJ8750730.1.
- Glucose-1-phosphate <=> 6-O-phosphonato-alpha-D-glucopyranose in the cytosol. Phosphoglucomutase (EC 5.4.2.2), encoded by KAJ8752905.1 or KAJ8770076.1.
- H2O + 6-O-phosphonato-alpha-D-glucopyranose <=> Phosphate + ALPHA-D-GLUCOSE in the cytosol. alpha-D-Glucose 6-phosphate phosphohydrolase (EC 3.1.3.9), encoded by KAJ8750960.1 or KAJ8751098.1 or KAJ8753373.1 or KAJ8754947.1 or KAJ8759155.1 or KAJ8759774.1 or KAJ8763355.1 or KAJ8770547.1.
- 6-O-phosphonato-alpha-D-glucopyranose <=> 6-O-phosphonato-beta-D-fructofuranose in the cytosol. RXN-6182 (EC 5.3.1.9), encoded by KAJ8748017.1 or KAJ8762297.1 or KAJ8771531.1.
- ATP + 6-O-phosphonato-beta-D-fructofuranose <=> ADP + H+ + 1,6-di-O-phosphonato-beta-D-fructofuranose in the cytosol. 6-phosphofructokinase (EC 2.7.1.11), encoded by KAJ8751029.1 or KAJ8751229.1 or KAJ8761046.1 or KAJ8765714.1 or KAJ8766722.1 or KAJ8771223.1 or KAJ8772340.1 or KAJ8772384.1 or KAJ8774726.1.
- 1,6-di-O-phosphonato-beta-D-fructofuranose <=> Glycerone-phosphate + Glyceraldehyde3-phosphate in the cytosol. 1,6-Diphosphofructose aldolase (EC 4.1.2.13), encoded by KAJ8754106.1 or KAJ8763404.1 or KAJ8765124.1 or KAJ8767265.1 or KAJ8770040.1 or KAJ8899545.1 or KAJ8899586.1.
- Glyceraldehyde3-phosphate <=> Glycerone-phosphate in the cytosol. D-Glyceraldehyde-3-phosphate ketol-isomerase (EC 5.3.1.1), encoded by KAJ8750498.1 or KAJ8760328.1 or KAJ8767565.1 or KAJ8773663.1.
- H2O + NADP + Glyceraldehyde3-phosphate => NADPH + 2 H+ + 3-Phosphoglycerate in the cytosol. D-glyceraldehyde 3-phosphate:NADP+ oxidoreductase (EC 1.2.1.9), encoded by KAJ8753272.1 or KAJ8767765.1.
- H2O + 1,6-di-O-phosphonato-beta-D-fructofuranose => Phosphate + 6-O-phosphonato-beta-D-fructofuranose in the cytosol. D-fructose 1,6-diphosphatase (EC 3.1.3.11), encoded by KAJ8753867.1 or KAJ8764772.1 or KAJ8771663.1.
- 6-O-phosphonato-alpha-D-glucopyranose <=> beta-D-Glucose 6-phosphate in the cytosol. glucose-6-phosphate isomerase, putative (EC 5.1.3.15), encoded by KAJ8750351.1 or KAJ8750704.1 or KAJ8755232.1 or KAJ8764409.1 or KAJ8767385.1 or KAJ8768480.1 or KAJ8774263.1 or KAJ8900657.1.
- beta-D-Glucose 6-phosphate <=> D-fructose-6-phosphate in the cytosol. beta-D-Glucose 6-phosphate ketol-isomerase (EC 5.3.1.9), encoded by KAJ8748017.1 or KAJ8762297.1 or KAJ8771531.1.
- Glucose-1-phosphate <=> 6-O-phosphonato-alpha-D-glucopyranose in the d0. Phosphoglucomutase (EC 5.4.2.2), encoded by KAJ8752905.1 or KAJ8770076.1.
- H2O + 6-O-phosphonato-alpha-D-glucopyranose <=> Phosphate + ALPHA-D-GLUCOSE in the d0. alpha-D-Glucose 6-phosphate phosphohydrolase (EC 3.1.3.9), encoded by KAJ8750960.1 or KAJ8751098.1 or KAJ8753373.1 or KAJ8754947.1 or KAJ8759155.1 or KAJ8759774.1 or KAJ8763355.1 or KAJ8770547.1.
- 6-O-phosphonato-alpha-D-glucopyranose <=> 6-O-phosphonato-beta-D-fructofuranose in the d0. RXN-6182 (EC 5.3.1.9), encoded by KAJ8748017.1 or KAJ8762297.1 or KAJ8771531.1.
- ATP + 6-O-phosphonato-beta-D-fructofuranose <=> ADP + H+ + 1,6-di-O-phosphonato-beta-D-fructofuranose in the d0. 6-phosphofructokinase (EC 2.7.1.11), encoded by KAJ8751029.1 or KAJ8751229.1 or KAJ8761046.1 or KAJ8765714.1 or KAJ8766722.1 or KAJ8771223.1 or KAJ8772340.1 or KAJ8772384.1 or KAJ8774726.1.
- 1,6-di-O-phosphonato-beta-D-fructofuranose <=> Glycerone-phosphate + Glyceraldehyde3-phosphate in the d0. 1,6-Diphosphofructose aldolase (EC 4.1.2.13), encoded by KAJ8754106.1 or KAJ8763404.1 or KAJ8765124.1 or KAJ8767265.1 or KAJ8770040.1 or KAJ8899545.1 or KAJ8899586.1.
- Glyceraldehyde3-phosphate <=> Glycerone-phosphate in the d0. D-Glyceraldehyde-3-phosphate ketol-isomerase (EC 5.3.1.1), encoded by KAJ8750498.1 or KAJ8760328.1 or KAJ8767565.1 or KAJ8773663.1.
- H2O + 1,6-di-O-phosphonato-beta-D-fructofuranose <=> Phosphate + 6-O-phosphonato-beta-D-fructofuranose in the d0. D-fructose 1,6-diphosphatase (EC 3.1.3.11), encoded by KAJ8753867.1 or KAJ8764772.1 or KAJ8771663.1.